Sulfur metabolism in Saccharomyces cerevisiae S288C
Subsystem of The Consensus Genome-Scale Metabolic Model of Yeast (hongzhonglu/digital_cell_course), a genome-scale metabolic model of Saccharomyces cerevisiae S288C. It holds 13 reactions and 12 genes.

1. thiosulfate:cyanide sulfurtranserase (r_4326), EC 2.8.1.1, 2.8.1.-
   hydrogen cyanide + thiosulfate <-> 2 H+ + sulphite + thiocyanate  (mitochondrion)
   Genes: TUM1 or RDL1 or RDL2
   KEGG R01931; MetaNetX MNXR138187
   Note: added after new annotation (PR #142) | MetaNetX ID curated (PR #220) | model.S(606,3687) curated (PR #222)

2. hypotaurine:NAD+ oxidoreductase (r_4354), EC 1.8.1.3
   H2O + NAD + hypotaurine -> H+ + NADH + taurine  (cytoplasm)
   KEGG R01681; MetaNetX MNXR107116
   Note: added after the Biolog update (PR #149); rhea:17385;cysteamine S-phosphate_P Source

3. FMNH2-dependent alkanesulfonate monooxygenase (r_4432), EC 1.14.14.5
   FMNH2 + oxygen + 2-hydroxyethane-1-sulfonate -> FMN + glycolaldehyde + 2 H+ + H2O + sulphite  (cytoplasm)
   MetaNetX MNXR99485
   Note: added after the Biolog update (PR #149); rhea:29715;2-hydroxyethane-1-sulfonate_S Source | model.S(601,3793) curated (PR #222)

4. sulfite reductase (NADPH2) (r_1027), EC 1.8.1.2
   4 H+ + 3 NADPH + sulphite -> 3 H2O + hydrogen sulfide + 3 NADP(+)  (cytoplasm)
   Genes: MET10 and MET5
   KEGG R00858; MetaNetX MNXR104650
   Note: model.S(601,786) curated (PR #222)

5. Hydrogen sulfide oxidation (r_4481)
   hydrogen sulfide + 2 oxygen -> H+ + sulphate  (cytoplasm)
   Note: added after the Biolog update (PR #149); general sulfur metabolism_S Source

6. sulfate adenylyltransferase (ADP) (r_1026), EC 2.7.7.5, 2.7.7.53
   ADP + H+ + sulphate -> 5'-adenylyl sulfate + phosphate  (cytoplasm)
   Genes: APA1
   Evidence: PMID 2556364
   KEGG R00530; MetaNetX MNXR104444

7. adenylyl-sulfate kinase (r_0154), EC 2.7.1.25
   5'-adenylyl sulfate + ATP -> 3'-phospho-5'-adenylyl sulfate + ADP + H+  (cytoplasm)
   Genes: MET14
   Evidence: PMID 1654509
   KEGG R00509; MetaNetX MNXR95159

8. phosphoadenylyl-sulfate reductase (thioredoxin) (r_0883), EC 1.8.4.8
   3'-phospho-5'-adenylyl sulfate + TRX1 -> adenosine 3',5'-bismonophosphate + H+ + sulphite + TRX1 disulphide  (cytoplasm)
   Genes: (TRX2 and MET16) or (TRX1 and MET16)
   Evidence: PMID 2203779
   MetaNetX MNXR137297
   Note: model.S(601,680) curated (PR #222)

9. 3',5'-bisphosphate nucleotidase (r_0032), EC 3.1.3.7
   adenosine 3',5'-bismonophosphate + H2O -> AMP + phosphate  (cytoplasm)
   Genes: MET22
   Evidence: PMID 7809627
   KEGG R00188; MetaNetX MNXR96321

10. 3-mercaptopyruvate sulfurtransferase (r_4703), EC 2.8.1.2
   TRX1 + 3-mercaptopyruvate <-> hydrogen sulfide + pyruvate + TRX1 disulphide  (cytoplasm)
   Genes: TUM1
   KEGG R03105
   Note: Sulfur volatiles curation (PR #296)

11. trithionate thiosulfohydrolase (r_4707), EC 3.12.1.1
   H2O + trithionate <-> sulphate + thiosulfate  (cytoplasm)
   KEGG R01930
   Note: Sulfur volatiles curation (PR #296)

12. L-cysteine hydrogen-sulfide-lyase (deaminating; pyruvate-forming) (r_4701), EC 4.4.1.28
   H2O + L-cysteine <-> ammonium + pyruvate + hydrogen sulfide  (mitochondrion)
   Genes: IRC7
   KEGG R00782
   Note: Sulfur volatiles curation (PR #296)

13. L-cysteine:2-oxoglutarate aminotransferase (r_4702), EC 2.6.1.1
   2-oxoglutarate + L-cysteine <-> L-glutamate + 3-mercaptopyruvate  (cytoplasm)
   KEGG R00896
   Note: Sulfur volatiles curation (PR #296)